Purine synthesis in Streptococcus agalactiae MRI Z1 198
Subsystem of AGORA2 Streptococcus agalactiae MRI Z1 198, a genome-scale metabolic model of Streptococcus agalactiae MRI Z1 198, version 2.01. It holds 11 reactions and 10 genes.

- N6-(1,2-Dicarboxyethyl)-AMP <=> AMP + Fumarate in the cytosol. adenylsuccinate lyase (EC 4.3.2.2), encoded by (SAG0111_RS116805 or WP_000572890.1) or (WP_000572890.1 or SAG0111_RS116805).
- (S)-2-[5-Amino-1-(5-phospho-D-ribosyl)imidazole-4-carboxamido]succinate <=> 5-Amino-1-(5-Phospho-D-ribosyl)imidazole-4-carboxamide + Fumarate in the cytosol. adenylosuccinate lyase (EC 4.3.2.2), encoded by (SAG0111_RS116805 or WP_000572890.1) or (WP_000572890.1 or SAG0111_RS116805).
- 10-Formyltetrahydrofolate + 5-Amino-1-(5-Phospho-D-ribosyl)imidazole-4-carboxamide <=> 5-Formamido-1-(5-phospho-D-ribosyl)imidazole-4-carboxamide + 5,6,7,8-Tetrahydrofolate in the cytosol. Phosphoribosylaminoimidazolecarboxamide Formyltransferase (EC 2.1.2.3), encoded by 1154835.3.821_12.peg.
- H2O + IMP <=> 5-Formamido-1-(5-phospho-D-ribosyl)imidazole-4-carboxamide in the cytosol. IMP Cyclohydrolase (EC 2.1.2.3, 3.5.4.10), encoded by 1154835.3.821_12.peg.
- L-glutamine + H2O + 5-Phospho-alpha-D-ribose 1-diphosphate => L-glutamate + Diphosphate + 5-Phospho-beta-D-ribosylamine in the cytosol. Glutamine Phosphoribosyldiphosphate Amidotransferase (EC 2.4.2.14), encoded by 1154835.3.825.peg.
- ATP + Glycine + 5-Phospho-beta-D-ribosylamine => ADP + N1-(5-Phospho-D-ribosyl)glycinamide + H+ + phosphate in the cytosol. phosphoribosylglycinamide synthetase (EC 6.3.4.13), encoded by 1154835.3.808.peg.
- 10-Formyltetrahydrofolate + N1-(5-Phospho-D-ribosyl)glycinamide => N2-Formyl-N1-(5-phospho-D-ribosyl)glycinamide + H+ + 5,6,7,8-Tetrahydrofolate in the cytosol. phosphoribosylglycinamide formyltransferase, irreversible (EC 2.1.2.2), encoded by 1154835.3.823_3.peg.
- ATP + N2-Formyl-N1-(5-phospho-D-ribosyl)glycinamide + L-glutamine + H2O => ADP + 2-(Formamido)-N1-(5-phospho-D-ribosyl)acetamidine + L-glutamate + H+ + phosphate in the cytosol. Phosphoribosylformylglycinamidine Synthase (EC 6.3.5.3), encoded by 1154835.3.826_5_6.peg or 1154835.3.826_5_6.peg.
- ATP + 2-(Formamido)-N1-(5-phospho-D-ribosyl)acetamidine => ADP + 5-amino-1-(5-phospho-D-ribosyl)imidazole + 2 H+ + phosphate in the cytosol. phosphoribosylaminoimidazole synthase (EC 6.3.3.1), encoded by 1154835.3.824_8.peg.
- 5-amino-1-(5-phospho-D-ribosyl)imidazole + ATP + Bicarbonate => 5-amino-1-(5-phospho-D-ribosyl)imidazole-4-carboxylate + ADP + H+ + phosphate in the cytosol. Phosphoribosylaminoimidazole carboxylase (EC 4.1.1.21), encoded by 1154835.3.806_15.peg.
- 5-amino-1-(5-phospho-D-ribosyl)imidazole-4-carboxylate + L-aspartate + ATP => (S)-2-[5-Amino-1-(5-phospho-D-ribosyl)imidazole-4-carboxamido]succinate + ADP + H+ + phosphate in the cytosol. phosphoribosylaminoimidazolesuccinocarboxamide synthase (EC 6.3.2.6), encoded by 1154835.3.827_10.peg.

Genes: SAG0111_RS116805, WP_000572890.1, 1154835.3.821_12.peg, 1154835.3.806_15.peg, 1154835.3.823_3.peg, 1154835.3.825.peg, 1154835.3.808.peg, 1154835.3.824_8.peg, 1154835.3.827_10.peg, 1154835.3.826_5_6.peg